A KEGG organism pathway
Organism: Thermus thermophilus HB8 (Prokaryotes > Bacteria > Deinococcota > Thermus)
Projected from a reference pathway through KEGG orthologs, so not all of it need apply to this organism.

## Reactions
3-Vinylcatechol => 2-Hydroxy-6-oxoocta-2,4,7-trienoate. 3-Vinylcatechol + Oxygen <=> 2-Hydroxy-6-oxoocta-2,4,7-trienoate (R05404, EC 1.13.11.2). Catalysed by catechol 2,3-dioxygenase: TTHA0801.
2-Hydroxy-6-oxoocta-2,4,7-trienoate => Acrylic acid + 2-Hydroxy-2,4-pentadienoate. 2-Hydroxy-6-oxoocta-2,4,7-trienoate + H2O <=> 2-Hydroxy-2,4-pentadienoate + Acrylic acid (R05362, EC 3.7.1.9). Catalysed by 2-hydroxymuconate-semialdehyde hydrolase: TTHB237.

Name of this pathway: Styrene degradation - Thermus thermophilus HB8
KEGG pathway ttj00643
Class: Metabolism > Xenobiotics biodegradation and metabolism
